Fatty acid degradation, peroxisome in Pseudomonas aeruginosa PAO1
Subsystem of reference_database_900 (csiro/PLUM), a genome-scale metabolic model of Pseudomonas aeruginosa PAO1. It holds 3 reactions.
The model file names no subsystems; reactions are grouped by the subsystem or pathway that their identifiers have in BiGG, VMH, KEGG or MetaCyc, so a group may be only a fragment of its pathway.

1. Delta-3(Z)-Delta-2(E)-enoyl-CoA isomerase (12:2(3Z,6Z))
   (3Z,6Z)-dodecadienoyl-CoA => (2E,6Z)-dodecadienoyl-CoA  (mitochondrion)

2. Beta-ketoacyl CoA thiolase (12:2 3-oxo-(6Z,9Z))
   3-oxo-(6Z,9Z)-dodecadienoyl-CoA + CoA => (4Z,7Z)-decadienoyl-CoA + Acetyl-CoA  (mitochondrion)

3. 3-hydroxacyl-CoA dehydrogenase (12:3 3-hydroxy-(5Z,8Z,11Z))
   3-hydroxy-(5Z,8Z,11Z)-dodecatrienoyl-CoA + NAD+ => 3-oxo-(5Z,8Z,11Z)-dodecatrienoyl-CoA + H+ + NADH  (mitochondrion)